Phenylalanine metabolism in Cronobacter sakazakii
Subsystem of KBase model GCF_000982825.1, a genome-scale metabolic model of Cronobacter sakazakii. It holds 4 reactions and 6 genes.
The model file names no subsystems; reactions are grouped by the subsystem or pathway that their identifiers have in BiGG, VMH, KEGG or MetaCyc, so a group may be only a fragment of its pathway.

reaction | equation | compartment | EC | gene rule | PMID
rxn00171_c0: acetaldehyde:NAD+ oxidoreductase (CoA-acetylating) | NAD + CoA + Acetaldehyde <=> NADH + Acetyl-CoA + H+ | cytosol | 1.2.1.10 | CSK29544_RS13995 | -
rxn04750_c0: (S)-3-hydroxyacyl-CoA:NAD+ oxidoreductase | NAD + 4 H+ + (3S)-3-Hydroxyadipyl-CoA <=> NADH + 3-Oxoadipyl-CoA | cytosol | 1.1.1.157, 1.1.1.35 | CSK29544_RS03325 and CSK29544_RS10865 | -
rxn00493_c0: L-Phenylalanine:2-oxoglutarate aminotransferase | 2-Oxoglutarate + L-Phenylalanine <=> L-Glutamate + Phenylpyruvate | cytosol | 2.6.1.1, 2.6.1.5, 2.6.1.57 | CSK29544_RS06870 or CSK29544_RS12415 | -
rxn00999_c0: Phenylpyruvate:oxygen oxidoreductase (hydroxylating,decarboxylating) | O2 + Phenylpyruvate => CO2 + 2-Hydroxyphenylacetate | cytosol | 1.13.11.27 | CSK29544_RS11855 | -